One subsystem of Dias2019 - GSM model of S. pneumoniae R6 (bgoli/cbmpy-web-curator), a genome-scale metabolic model of an organism or community that the file does not name: 11 reactions and 15 genes.

- L-Aspartate + ATP → 4-Phospho-L-aspartate + ADP in the cytoplasmic. ATP+L-Aspartate=>ADP+4-Phospho-L-aspartate (EC 2.7.2.4), encoded by lysC.
- H+ + 4-Phospho-L-aspartate + NADPH → NADP+ + L-Aspartate 4-semialdehyde + Orthophosphate in the cytoplasmic. 4-Phospho-L-aspartate+NADPH+H+=>L-Aspartate4-semialdehyde+Orthophosphate+NADP+ (EC 1.2.1.11), encoded by asd.
- H+ + L-Aspartate 4-semialdehyde + NADPH → L-Homoserine + NADP+ in the cytoplasmic. L-Aspartate4-semialdehyde+NADPH+H+=>L-Homoserine+NADP+ (EC 1.1.1.3), encoded by hom.
- L-Homoserine + ATP → O-Phospho-L-homoserine + ADP in the cytoplasmic. ATP+L-Homoserine=>ADP+O-Phospho-L-homoserine (EC 2.7.1.39), encoded by thrB.
- H2O + O-Phospho-L-homoserine → Orthophosphate + L-Threonine in the cytoplasmic. O-Phospho-L-homoserine+H2O=>L-Threonine+Orthophosphate (EC 4.2.3.1), encoded by thrC.
- L-Threonine → NH3 + 2-Oxobutanoate in the cytoplasmic. L-Threonine=>2-Oxobutanoate+NH3 (EC 4.3.1.19), encoded by ilvA.
- NADH + H+ + L-Aspartate 4-semialdehyde → L-Homoserine + NAD+ in the cytoplasmic. L-Aspartate4-semialdehyde+NADH+H+=>L-Homoserine+NAD+ (EC 1.1.1.3), encoded by hom.
- H2O + 5,10-Methylenetetrahydrofolate + Glycine → Tetrahydrofolate + L-Serine in the cytoplasmic. 5,10-Methylenetetrahydrofolate+Glycine+H2O=>Tetrahydrofolate+L-Serine (EC 2.1.2.1), encoded by glyA.
- L-Serine → NH3 + Pyruvate in the cytoplasmic. L-Serine=>Pyruvate+NH3 (EC 4.3.1.17, 4.3.1.19), encoded by spr0404 or spr0410 or sdaB or sdaA or ilvA.
- Indoleglycerol phosphate + L-Serine → H2O + L-Tryptophan + D-Glyceraldehyde 3-phosphate in the cytoplasmic. L-Serine+Indoleglycerolphosphate=>L-Tryptophan+D-Glyceraldehyde3-phosphate+H2O (EC 4.2.1.20), encoded by (trpA and trpB) or trpB.
- 2-Phospho-D-glycerate ⇌ 3-Phospho-D-glycerate in the cytoplasmic. 2-Phospho-D-glycerate<=>3-Phospho-D-glycerate (EC 5.4.2.1), encoded by gpmB or gpmB or gpmA.

Subsystem: Glycine, serine and threonine metabolism